# De Novo Triacylglycerol Biosynthesis TG(i-24:0/i-22:0/8:0) (SMP0043275, PW044179)

Organism: Homo sapiens
Category: Metabolic

## Summary
A triglyceride (TG, triacylglycerol, TAG, or triacylglyceride) is an ester derived from glycerol and three fatty acids. Triglycerides are the main constituents of body fat in humans and other animals, as well as vegetable fat. They are also present in the blood to enable the bidirectional transference of adipose fat and blood glucose from the liver, and are a major component of human skin oils. (Wikipedia) De novo biosynthesis of triglycerides is also known as the phosphatidic acid pathway, and it is mainly associated with the liver and adipose tissue. All membrane-localized enzymes are coloured dark green in the image. First, dihydroxyacetone phosphate (or glycerone phosphate) from glycolysis is used by the cytosolic enzyme glycerol-3-phosphate dehydrogenase [NAD(+)] to synthesize sn-glycerol 3-phosphate. Second, the mitochondrial outer membrane enzyme glycerol-3-phosphate acyltransferase esterifies an acyl-group to the sn-1 position of sn-glycerol 3-phosphate to form 1-acyl-sn-glycerol 3-phosphate (lysophosphatidic acid or LPA). The next three steps are localized to the endoplasmic reticulum membrane. The enzyme 1-acyl-sn-glycerol-3-phosphate acyltransferase converts LPA into phosphatidic acid (1,2-diacyl-sn-glycerol 3-phosphate) by esterifying an acyl-group to the sn-2 position of the glycerol backbone. Next, magnesium-dependent phosphatidate phosphatase catalyzes the conversion of phosphatidic acid into diacylglycerol. Last, the enzyme diacylglycerol O-acyltransferase synthesizes triacylglycerol from diacylglycerol and a fatty acyl-CoA.

## Reactions
1. NADH + Dihydroxyacetone phosphate + Hydrogen Ion => NAD + Glycerol 3-phosphate; catalyst: Glycerol-3-phosphate dehydrogenase [NAD(+)], cytoplasmic (GPD1)
2. Isotetracosanoyl-CoA + Glycerol 3-phosphate => Coenzyme A + LPA(i-24:0/0:0); catalyst: Glycerol-3-phosphate acyltransferase 1, mitochondrial (GPAM)
3. LPA(i-24:0/0:0) + Isodocosanoyl-CoA => Coenzyme A + PA(i-24:0/i-22:0); catalyst: 1-acyl-sn-glycerol-3-phosphate acyltransferase alpha (AGPAT1)
4. PA(i-24:0/i-22:0) + Water => DG(i-24:0/i-22:0/0:0) + Phosphate; catalyst: Phosphatidate phosphatase LPIN1 (LPIN1)
5. DG(i-24:0/i-22:0/0:0) + Octanoyl-CoA => Coenzyme A + TG(i-24:0/i-22:0/8:0); catalyst: Diacylglycerol O-acyltransferase 1 (DGAT1)

## Linked pathways
Glycolysis via Dihydroxyacetone phosphate

## Proteins
Glycerol-3-phosphate acyltransferase 1, mitochondrial (GPAM, Q9HCL2); Glycerol-3-phosphate dehydrogenase [NAD(+)], cytoplasmic (GPD1, P21695); 1-acyl-sn-glycerol-3-phosphate acyltransferase alpha (AGPAT1, Q99943); Diacylglycerol O-acyltransferase 1 (DGAT1, O75907); Phosphatidate phosphatase LPIN1 (LPIN1, Q14693)

## Metabolites
Coenzyme A; DG(i-24:0/i-22:0/0:0); Dihydroxyacetone phosphate; Glycerol 3-phosphate; Hydrogen Ion; Isodocosanoyl-CoA; Isotetracosanoyl-CoA; LPA(i-24:0/0:0); NAD; NADH; Octanoyl-CoA; PA(i-24:0/i-22:0); Phosphate; TG(i-24:0/i-22:0/8:0); Water

## References
PMID 18238778, PMID 21873652, PMID 16214399, PMID 8944226, PMID 24549054, PMID 7772607, PMID 14702039, PMID 17974005